Path2Models BMID000000142764: Folate biosynthesis
Organism: Chlamydia trachomatis serovar E (strain E/11023)
13 reactions and 6 genes.
The model assigns no subsystems; reactions are grouped by the KEGG pathway of their KEGG reaction, so a group may be only a fragment of its pathway. Arrows are two-way because the pipeline did not curate directions.

- H(+) + NADH(2-) + folate <-> dihydrofolate(2-) + NAD(+) in the intracellular. dihydrofolate:NAD+ oxidoreductase (EC 1.5.1.3), encoded by E11023_03215.
- H(+) + NADH(2-) + dihydrofolate(2-) <-> (6S)-5,6,7,8-tetrahydrofolate + NAD(+) in the intracellular. 5,6,7,8-tetrahydrofolate:NAD+ oxidoreductase (EC 1.5.1.3), encoded by E11023_03215.
- 2 H(+) + 2 NADH(2-) + folate <-> (6S)-5,6,7,8-tetrahydrofolate + 2 NAD(+) in the intracellular. 5,6,7,8-tetrahydrofolate:NAD+ oxidoreductase (EC 1.5.1.3), encoded by E11023_03215.
- H(+) + dihydrofolate(2-) + NADPH <-> NADP(+) + (6S)-5,6,7,8-tetrahydrofolate in the intracellular. 5,6,7,8-tetrahydrofolate:NADP+ oxidoreductase (EC 1.5.1.3), encoded by E11023_03215 or MetaCyc_GJU4_645_MONOMER.
- H(+) + NADPH + folate <-> dihydrofolate(2-) + NADP(+) in the intracellular. dihydrofolate:NADP+ oxidoreductase (EC 1.5.1.3), encoded by E11023_03215.
- H(+) + dihydrofolate(2-) + ADP + phosphate <-> ATP + L-glutamate + 7,8-dihydropteroate in the intracellular. 7,8-dihydropteroate:L-glutamate ligase (ADP-forming) (EC 6.3.2.12, 6.3.2.17), no gene assigned.
- 2-Amino-4-hydroxy-6-hydroxymethyl-7,8-dihydropteridine diphosphate + 4-aminobenzoate <-> diphosphate(3-) + 7,8-dihydropteroate in the intracellular. 2-amino-4-hydroxy-6-hydroxymethyl-7,8-dihydropteridine-diphosphate:4-aminobenzoate 2-amino-4-hydroxydihydropteridine-6-methenyltransferase (EC 2.5.1.15), encoded by E11023_03220.
- H2O + 7,8-dihydropteroate <-> 4-aminobenzoate + 2-amino-6-(hydroxymethyl)-7,8-dihydropteridin-4-ol in the intracellular. 2-amino-4-hydroxy-6-hydroxymethyl-7,8-dihydropteridine:4-aminobenzoate 2-amino-4-hydroxydihydropteridine-6-methenyltransferase (EC 2.5.1.15), encoded by E11023_03220.
- H(+) + 2-Amino-4-hydroxy-6-hydroxymethyl-7,8-dihydropteridine diphosphate + AMP <-> ATP + 2-amino-6-(hydroxymethyl)-7,8-dihydropteridin-4-ol in the intracellular. ATP:2-amino-4-hydroxy-6-hydroxymethyl-7,8-dihydropteridine 6'-pyrophosphotransferase (EC 2.7.6.3), encoded by E11023_03220 or MetaCyc_GJU4_646_MONOMER.
- 7,8-dihydroneopterin <-> glycolaldehyde + 2-amino-6-(hydroxymethyl)-7,8-dihydropteridin-4-ol in the intracellular. 2-amino-4-hydroxy-6-(D-erythro-1,2,3-trihydroxypropyl)-7,8-dihydropteridine glycolaldehyde-lyase (EC 4.1.2.25), encoded by E11023_03225 or MetaCyc_GJU4_647_MONOMER.
- H2O + 7,8-dihydroneopterin 3'-triphosphate(4-) <-> H(+) + diphosphate(3-) + 7,8-dihydroneopterin 3'-phosphate(2-) in the intracellular. R04638 (EC 3.6.1.-, 3.6.1.n4), no gene assigned.
- phosphate + 7,8-dihydroneopterin <-> 7,8-dihydroneopterin 3'-phosphate(2-) + H2O in the intracellular. R04621 (EC 3.6.1.-), no gene assigned.
- 2 H(+) + 2 NADPH + folate <-> 2 NADP(+) + (6S)-5,6,7,8-tetrahydrofolate in the intracellular. 5,6,7,8-tetrahydrofolate:NADP+ oxidoreductase (EC 1.5.1.3), encoded by E11023_03215.

Genes: E11023_03215, MetaCyc_GJU4_645_MONOMER, E11023_03220, MetaCyc_GJU4_646_MONOMER, E11023_03225, MetaCyc_GJU4_647_MONOMER